# Monobactam biosynthesis - Chlamydia pneumoniae AR39
KEGG pathway cpa00261
Organism: Chlamydia pneumoniae AR39 (Prokaryotes > Bacteria > Chlamydiota > Chlamydia)
Projected from a reference pathway through KEGG orthologs, so not all of it need apply to this organism.
Class: Metabolism > Biosynthesis of other secondary metabolites

[Reactions]
L-Aspartate => 4-Phospho-L-aspartate. ATP + L-Aspartate <=> ADP + 4-Phospho-L-aspartate (R00480, EC 2.7.2.4). Catalysed by aspartate kinase: CP_0803.
Pyruvate + L-Aspartate 4-semialdehyde => (2S,4S)-4-Hydroxy-2,3,4,5-tetrahydrodipicolinate. L-Aspartate 4-semialdehyde + Pyruvate <=> (2S,4S)-4-Hydroxy-2,3,4,5-tetrahydrodipicolinate + H2O (R10147, EC 4.3.3.7). Catalysed by 4-hydroxy-tetrahydrodipicolinate synthase: CP_0802.
(2S,4S)-4-Hydroxy-2,3,4,5-tetrahydrodipicolinate => 2,3,4,5-Tetrahydrodipicolinate. 2,3,4,5-Tetrahydrodipicolinate + NAD+ + H2O <=> (2S,4S)-4-Hydroxy-2,3,4,5-tetrahydrodipicolinate + NADH + H+ (R04198, EC 1.17.1.8). Catalysed by 4-hydroxy-tetrahydrodipicolinate reductase: CP_0805.
(2S,4S)-4-Hydroxy-2,3,4,5-tetrahydrodipicolinate => 2,3,4,5-Tetrahydrodipicolinate. 2,3,4,5-Tetrahydrodipicolinate + NADP+ + H2O <=> (2S,4S)-4-Hydroxy-2,3,4,5-tetrahydrodipicolinate + NADPH + H+ (R04199, EC 1.17.1.8). Catalysed by 4-hydroxy-tetrahydrodipicolinate reductase: CP_0805.

[Other genes on the map]
CP_0804: aspartate-semialdehyde dehydrogenase [K00133; EC 1.2.1.11]
